Inositol phosphate metabolism in Acidiphilium multivorum (strain DSM 11245 / JCM 8867 / AIU301)
Subsystem of Path2Models BMID000000140579, a genome-scale metabolic model of Acidiphilium multivorum (strain DSM 11245 / JCM 8867 / AIU301). It holds 15 reactions and 32 genes.
The model assigns no subsystems; reactions are grouped by the KEGG pathway of their KEGG reaction, so a group may be only a fragment of its pathway. Arrows are two-way because the pipeline did not curate directions.

reaction | equation | compartment | EC | gene rule | PMID
D-glyceraldehyde-3-phosphate aldose-ketose-isomerase | glycerone phosphate <=> D-glyceraldehyde 3-phosphate | intracellular | 5.3.1.1 | ACMV_12770 or MetaCyc_GI8V_1297_MONOMER | -
1D-myo-Inositol 3-phosphate phosphohydrolase | H2O + 1D-myo-inositol 3-phosphate(2-) <=> myo-inositol + phosphate | intracellular | 3.1.3.25 | ACMV_17510 | -
myo-Inositol:NAD+ 2-oxidoreductase | H(+) + NADH(2-) + 2,4,6/3,5-pentahydroxycyclohexanone <=> myo-inositol + NAD(+) | intracellular | 1.1.1.18 | ACMV_25520 or ACMV_25620 or ACMV_P1_00990 or ACMV_P1_01120 or ACMV_P1_01370 | -
1D-myo-Inositol 4-phosphate phosphohydrolase | H2O + 1D-myo-inositol 4-phosphate(2-) <=> myo-inositol + phosphate | intracellular | 3.1.3.25 | ACMV_17510 | -
1D-myo-Inositol 1-phosphate phosphohydrolase | H2O + 1D-myo-inositol 1-phosphate(2-) <=> myo-inositol + phosphate | intracellular | 3.1.3.25 | ACMV_17510 or MetaCyc_GI8V_919_MONOMER or MetaCyc_GI8V_1243_MONOMER or MetaCyc_GI8V_1779_MONOMER or MetaCyc_GI8V_1834_MONOMER | -
3-Oxopropanoate:NAD+ oxidoreductase (decarboxylating, CoA-acetylating) | CoA + 3-oxopropanoate + NAD(+) <=> NADH(2-) + CO(2) + acetyl-CoA(4-) | intracellular | 1.2.1.-, 1.2.1.18, 1.2.1.27 | ACMV_18380 or ACMV_33650 or MetaCyc_GI8V_1868_MONOMER | -
3-Oxopropanoate:NADP+ oxidoreductase (decarboxylating, CoA-acetylating) | CO(2) + acetyl-CoA(4-) + NADPH <=> CoA + 3-oxopropanoate + NADP(+) | intracellular | 1.2.1.-, 1.2.1.18 | ACMV_18380 or ACMV_33650 | -
2-Deoxy-5-keto-D-gluconic acid 6-phosphate Dihydroxyacetone phosphate-lyase | 3-oxopropanoate + glycerone phosphate <=> 6-phosphonato-5-dehydro-2-deoxy-D-gluconate(3-) | intracellular | 4.1.2.13, 4.1.2.29 | MetaCyc_GI8V_1105_MONOMER | -
ATP:5-dehydro-2-deoxy-D-gluconate 6-phosphotransferase | H(+) + 6-phosphonato-5-dehydro-2-deoxy-D-gluconate(3-) + ADP <=> 5-dehydro-2-deoxy-D-gluconate + ATP | intracellular | 2.7.1.92 | ACMV_25470 or ACMV_P1_01170 or MetaCyc_GI8V_2589_MONOMER or MetaCyc_GI8V_3622_MONOMER | -
5-Deoxy-glucuranate isomerase | 5-dehydro-2-deoxy-D-gluconate <=> 5-deoxy-D-glucuronate | intracellular | 5.3.1.-, 5.3.1.n1 | ACMV_25450 or ACMV_P1_01190 | -
3D-(3,5/4)-Trihydroxycyclohexane-1,2-dione acylhydrolase (decyclizing) | H(+) + 3D-3,5/4-trihydroxycyclohexane-1,2-dione + H2O <=> H(+) + 5-deoxy-D-glucuronate | intracellular | 3.7.1.-, 3.7.1.n2 | ACMV_25460 or ACMV_P1_00980 or ACMV_P1_01180 | -
D-chiro-inositol:NAD+ oxidoreductase | H(+) + NADH(2-) + 2D-2,3,5/4,6-pentahydroxycyclohexanone <=> 1D-chiro-inositol + NAD(+) | intracellular | 1.1.1.18, 1.1.1.n6 | ACMV_25520 or ACMV_25620 or ACMV_P1_00990 or ACMV_P1_01120 or ACMV_P1_01370 | -
1-Phosphatidyl-D-myo-inositol inositolphosphohydrolase | H2O + a 1-phosphatidyl-1D-myo-inositol <=> 1,2-diacyl-sn-glycerol + 1D-myo-inositol 1-phosphate(2-) | intracellular | 3.1.4.3, 4.6.1.13 | ACMV_34000 | -
2,4,6/3,5-Pentahydroxycyclohexanone hydro-lyase | H(+) + 3D-3,5/4-trihydroxycyclohexane-1,2-dione + H2O <=> 2,4,6/3,5-pentahydroxycyclohexanone | intracellular | 4.2.1.44 | ACMV_25580 or ACMV_P1_00970 or ACMV_P1_01060 or ACMV_P1_01320 | -
R09952 | 2,4,6/3,5-pentahydroxycyclohexanone <=> 2D-2,3,5/4,6-pentahydroxycyclohexanone | intracellular | 5.3.99.-, 5.3.99.n1 | ACMV_25510 or ACMV_P1_01130 | -

Genes: ACMV_12770, MetaCyc_GI8V_1297_MONOMER, ACMV_18380, ACMV_33650, MetaCyc_GI8V_1868_MONOMER, ACMV_17510, ACMV_25520, ACMV_25620, ACMV_P1_00990, ACMV_P1_01120, ACMV_P1_01370, ACMV_34000, MetaCyc_GI8V_919_MONOMER, MetaCyc_GI8V_1243_MONOMER, MetaCyc_GI8V_1779_MONOMER, MetaCyc_GI8V_1834_MONOMER, ACMV_25580, ACMV_P1_00970, ACMV_P1_01060, ACMV_P1_01320, ACMV_25460, ACMV_P1_00980, ACMV_P1_01180, ACMV_25450, ACMV_P1_01190, ACMV_25470, ACMV_P1_01170, MetaCyc_GI8V_2589_MONOMER, MetaCyc_GI8V_3622_MONOMER, ACMV_25510, ACMV_P1_01130, MetaCyc_GI8V_1105_MONOMER